Cardiolipin Biosynthesis CL(8:0/14:0/21:0/23:0) (SMP0674401)

Organism: Rattus norvegicus
Category: Metabolite Pathway / Metabolic
Propagated by homology from SMP0230288

Description
Cardiolipin (CL) is an important component of the inner mitochondrial membrane where it constitutes about 20% of the total lipid composition. It is essential for the optimal function of numerous enzymes that are involved in mitochondrial energy metabolism (Wikipedia). Cardiolipin biosynthesis occurs mainly in the mitochondria, but there also exists an alternative synthesis route for CDP-diacylglycerol that takes place in the endoplasmic reticulum. This second route may supplement this pathway. All membrane-localized enzymes are coloured dark green in the image. First, dihydroxyacetone phosphate (or glycerone phosphate) from glycolysis is used by the cytosolic enzyme glycerol-3-phosphate dehydrogenase [NAD(+)] to synthesize sn-glycerol 3-phosphate. Second, the mitochondrial outer membrane enzyme glycerol-3-phosphate acyltransferase esterifies an acyl-group to the sn-1 position of sn-glycerol 3-phosphate to form 1-acyl-sn-glycerol 3-phosphate (lysophosphatidic acid or LPA). Third, the enzyme 1-acyl-sn-glycerol-3-phosphate acyltransferase converts LPA into phosphatidic acid (PA or 1,2-diacyl-sn-glycerol 3-phosphate) by esterifying an acyl-group to the sn-2 position of the glycerol backbone. PA is then transferred to the inner mitochondrial membrane to continue cardiolipin synthesis. Fourth, magnesium-dependent phosphatidate cytidylyltransferase catalyzes the conversion of PA into CDP-diacylglycerol. Fifth, CDP-diacylglycerol--glycerol-3-phosphate 3-phosphatidyltransferase synthesizes phosphatidylglycerophosphate (PGP). Sixth, phosphatidylglycerophosphatase and protein-tyrosine phosphatase dephosphorylates PGP to form phosphatidylglycerol (PG). Last, cardiolipin synthase catalyzes the synthesis of cardiolipin by transferring a phosphatidyl group from a second CDP-diacylglycerol to PG. It requires a divalent metal cation cofactor.

References
PMID 15057822, PMID 22673903, PMID 15489334, PMID 15632090